One subsystem of myb71 (jotech/gapseq), a genome-scale metabolic model of an organism or community that the file does not name: 5 reactions and 4 genes.

1. L-Glutamine amidohydrolase, EC 3.5.1.38, 3.5.1.2
   H2O + L-Glutamine => NH3 + L-Glutamate  (cytosol)
   Genes: MYb71_1_2628

2. L-Glutamate:tRNA(Glu) ligase (AMP-forming), EC 6.1.1.17
   ATP + L-Glutamate + tRNA-Glu => PPi + H+ + AMP + L-Glutamyl-tRNA-Glu  (cytosol)
   Genes: MYb71_1_1420 or MYb71_1_1474

3. L-Asparagine amidohydrolase, EC 3.5.1.38, 3.5.1.2
   H2O + L-Asparagine => NH3 + L-Aspartate  (cytosol)
   Genes: MYb71_1_2628

4. L-Aspartate ammonia-lyase, EC 3.5.1.38, 3.5.1.2
   L-Aspartate => NH3 + Fumarate  (cytosol)
   Genes: MYb71_1_2628 or MYb71_2_1716

5. D-Glutamine amidohydrolase, EC 3.5.1.38, 3.5.1.2
   H2O + D-Glutamine => NH3 + D-Glutamate  (cytosol)
   Genes: MYb71_1_2628

Genes: MYb71_1_2628, MYb71_2_1716, MYb71_1_1420, MYb71_1_1474

Subsystem: glutaminyl-tRNAgln biosynthesis via transamidation